The Consensus Genome-Scale Metabolic Model of Yeast (hongzhonglu/yeast_GEM_multi_omics_analysis): Selenocompound metabolism
Organism: Saccharomyces cerevisiae S288C
11 reactions and 16 genes.

reaction | equation | compartment | EC | gene rule | PMID
r_0730: methionyl-tRNA synthetase | ATP + L-methionine + tRNA(Met) → AMP + diphosphate + Met-tRNA(Met) | mitochondrion | 6.1.1.10 | MSM1 [YGR171C] | -
r_1025: sulfate adenylyltransferase | ATP + H+ + sulphate → 5'-adenylyl sulfate + diphosphate | cytoplasm | 2.7.7.4 | MET3 [YJR010W] | -
r_1038: thioredoxin reductase (NADPH) | H+ + NADPH + TRX1 disulphide → NADP(+) + TRX1 | cytoplasm | 1.8.1.9 | (TRR1 [YDR353W] and TRX2 [YGR209C]) or (TRR1 [YDR353W] and TRX1 [YLR043C]) or TRR1 [YDR353W] | -
r_1039: thioredoxin reductase (NADPH) | H+ + NADPH + TRX1 disulphide → NADP(+) + TRX1 | mitochondrion | 1.8.1.7, 1.8.1.9 | (TRX3 [YCR083W] and TRR2 [YHR106W]) or (TRX3 [YCR083W] and GLR1 [YPL091W]) | -
r_0085: 5-methyltetrahydropteroyltriglutamate-homocysteine S-methyltransferase | 5-methyltetrahydropteroyltri-L-glutamic acid + L-homocysteine → L-methionine + tetrahydropteroyltri-L-glutamic acid | cytoplasm | 2.1.1.14 | MET6 [YER091C] | -
r_0729: methionyl-tRNA synthetase | ATP + L-methionine + tRNA(Met) → AMP + diphosphate + Met-tRNA(Met) | cytoplasm | 6.1.1.10 | MES1 [YGR264C] | -
r_0308: cystathionine b-lyase | H2O + L-cystathionine → ammonium + L-homocysteine + pyruvate | cytoplasm | 4.4.1.8 | IRC7 [YFR055W] or STR3 [YGL184C] | -
r_0727: methionine synthase | 5-methyltetrahydrofolate + L-homocysteine → H+ + L-methionine + THF | cytoplasm | 2.1.1.14 | MET6 [YER091C] | -
r_0310: cystathionine g-lyase | H2O + L-cystathionine → 2-oxobutanoate + ammonium + L-cysteine | cytoplasm | 4.4.1.1 | CYS3 [YAL012W] | -
r_0311: cystathionine gamma-synthase | L-cysteine + O-acetyl-L-homoserine → acetate + H+ + L-cystathionine | cytoplasm | 2.5.1.48 | STR2 [YJR130C] | -
r_0815: O-succinylhomoserine lyase (L-cysteine) | L-cysteine + O-succinyl-L-homoserine ⇌ H+ + L-cystathionine + succinate | cytoplasm | 4.4.1.1 | HSU1 [YLL058W] or YML082W or CYS3 [YAL012W] | -

Genes: MET6, IRC7, STR3, CYS3, STR2, MES1, MSM1, HSU1, YML082W, MET3, TRR1, TRX2, TRX1, TRX3, TRR2, GLR1